Tryptophan metabolism in Lacticaseibacillus paracasei subsp. paracasei Lpp219
Subsystem of Lactobacillus paracasei subsp. paracasei Lpp219 (Tjmoutinho/Lactobacillus), a genome-scale metabolic model of Lacticaseibacillus paracasei subsp. paracasei Lpp219. It holds 3 reactions and 2 genes.
The model file names no subsystems; reactions are grouped by the subsystem or pathway that their identifiers have in BiGG, VMH, KEGG or MetaCyc, so a group may be only a fragment of its pathway.

- H2O + NADP + 5-(2'-Formylethyl)-4,6-dihydroxypicolinate <=> NADPH + 2 H+ + 5-(2'-Carboxyethyl)-4,6-dihydroxypicolinate in the cytosol. rxn03366 (EC 1.2.1.-), encoded by 1256196_._3_._peg_._2263.
- H2O + NAD + 5-(2'-Formylethyl)-4,6-dihydroxypicolinate <=> NADH + 2 H+ + 5-(2'-Carboxyethyl)-4,6-dihydroxypicolinate in the cytosol. rxn03365 (EC 1.2.1.-), encoded by 1256196_._3_._peg_._2263.
- NAD + CoA + H+ + 2-Oxoadipate <=> NADH + CO2 + Glutaryl-CoA in the cytosol. 2-oxoadipate dehydrogenase complex (EC 1.2.4.2, 1.8.1.4, 2.3.1.61), encoded by 1256196_._3_._peg_._45.